# Biosynthesis of secondary metabolites - Deinococcus soli (ex Cha et al. 2016) (part 2 of 2)
KEGG pathway dch01110
Organism: Deinococcus soli (ex Cha et al. 2016) (Prokaryotes > Bacteria > Deinococcota > Deinococcus)
Projected from a reference pathway through KEGG orthologs, so not all of it need apply to this organism.
Only part of this genome's gene assignments is listed here.

[Further reactions]
- cis-beta-D-Glucosyl-2-hydroxycinnamate <=> cis-2-Hydroxycinnamate. cis-beta-D-Glucosyl-2-hydroxycinnamate + H2O <=> cis-2-Hydroxycinnamate + D-Glucose (R04998, EC 3.2.1.21). Catalysed by beta-glucosidase: SY84_10275, SY84_12235; beta-glucosidase: SY84_07845, SY84_10285.
- Malonyl-CoA <=> Dodecanoyl-[acyl-carrier protein]. Malonyl-CoA + Acetyl-CoA <=> Dodecanoyl-[acyl-carrier protein] (R11671). Catalysed by 3-oxoacyl-[acyl-carrier protein] reductase: SY84_05320, SY84_11965, SY84_12145; enoyl-[acyl-carrier protein] reductase I: SY84_10035; [acyl-carrier-protein] S-malonyltransferase: SY84_05310.
- L-Aspartate <=> Oxaloacetate. L-Aspartate + 2-Oxoglutarate <=> Oxaloacetate + L-Glutamate (R00355, EC 2.6.1.1). Catalysed by aspartate aminotransferase: SY84_02730; aspartate aminotransferase: SY84_12470.
- Oxaloacetate <=> Phosphoenolpyruvate. ATP + Oxaloacetate <=> ADP + Phosphoenolpyruvate + CO2 (R00341, EC 4.1.1.49). Catalysed by phosphoenolpyruvate carboxykinase (ATP): SY84_01430.
- Pyruvate <=> Phosphoenolpyruvate. ATP + Pyruvate + H2O <=> AMP + Phosphoenolpyruvate + Orthophosphate (R00199, EC 2.7.9.2). Catalysed by pyruvate, water dikinase: SY84_13310.
- Pyruvate <=> Phosphoenolpyruvate. ATP + Pyruvate <=> ADP + Phosphoenolpyruvate (R00200, EC 2.7.1.40). Catalysed by pyruvate kinase: SY84_09045.
- Pyruvate <=> Acetyl-CoA. Pyruvate + CoA + NAD+ <=> Acetyl-CoA + CO2 + NADH + H+ (R00209, EC 1.2.1.104). Catalysed by pyruvate dehydrogenase E1 component subunit alpha: SY84_05485; pyruvate dehydrogenase E1 component subunit beta: SY84_05490; pyruvate dehydrogenase E1 component: SY84_11490; dihydrolipoyl dehydrogenase: SY84_07945, SY84_08120; pyruvate dehydrogenase E2 component (dihydrolipoyllysine-residue acetyltransferase): SY84_11495.
- 4-Coumarate <=> 4-Hydroxystyrene. 4-Coumarate <=> 4-Hydroxystyrene + CO2 (R02952, EC 4.1.1.102). Catalysed by flavin prenyltransferase: SY84_08570.
- (S)-4-Hydroxymandelate <=> 4-Hydroxyphenylglyoxylate. (S)-4-Hydroxymandelate + Oxygen <=> 4-Hydroxyphenylglyoxylate + Hydrogen peroxide (R06633, EC 1.1.3.46). Catalysed by 4-hydroxymandelate oxidase: SY84_09605.
- L-Tyrosine <=> 3-(4-Hydroxyphenyl)pyruvate. L-Tyrosine + 2-Oxoglutarate <=> 3-(4-Hydroxyphenyl)pyruvate + L-Glutamate (R00734, EC 2.6.1.1, 2.6.1.9). Catalysed by aspartate aminotransferase: SY84_02730; aspartate aminotransferase: SY84_12470; histidinol-phosphate aminotransferase: SY84_12010.
- all-trans-Neurosporene <=> beta-Zeacarotene (R04801, EC 5.5.1.19). Catalysed by lycopene beta-cyclase: SY84_15400.
- Isopentenyl diphosphate + Geranyl diphosphate <=> 2-cis,6-trans-Farnesyl diphosphate. Geranyl diphosphate + Isopentenyl diphosphate <=> 2-cis,6-trans-Farnesyl diphosphate + Diphosphate (R08528, EC 2.5.1.68). Catalysed by short-chain Z-isoprenyl diphosphate synthase: SY84_10880.
- Dimethylallyl diphosphate <=> tRNA containing 6-isopentenyladenosine. Dimethylallyl diphosphate + tRNA adenine <=> Diphosphate + tRNA containing 6-isopentenyladenosine (R01122, EC 2.5.1.75). Catalysed by tRNA dimethylallyltransferase: SY84_00480.
- Dimethylallyl diphosphate <=> 1-Hydroxy-2-methyl-2-butenyl 4-diphosphate. Dimethylallyl diphosphate + 2 Oxidized ferredoxin + H2O <=> 1-Hydroxy-2-methyl-2-butenyl 4-diphosphate + 2 Reduced ferredoxin + 2 H+ (R08210, EC 1.17.7.4). Catalysed by 4-hydroxy-3-methylbut-2-en-1-yl diphosphate reductase: SY84_15455.
- Chorismate <=> 3-[(1-Carboxyvinyl)oxy]benzoate. Chorismate <=> 3-[(1-Carboxyvinyl)oxy]benzoate + H2O (R10666, EC 4.2.1.151). Catalysed by chorismate dehydratase: SY84_07915.
- 3-[(1-Carboxyvinyl)oxy]benzoate <=> 6-Amino-6-deoxyfutalosine. S-Adenosyl-L-methionine + 3-[(1-Carboxyvinyl)oxy]benzoate + H2O <=> 6-Amino-6-deoxyfutalosine + L-Methionine + HCO3- (R10667, EC 2.5.1.120). Catalysed by aminodeoxyfutalosine synthase: SY84_07900.
- Dehypoxanthine futalosine <=> Cyclic dehypoxanthine futalosine. Dehypoxanthine futalosine + S-Adenosyl-L-methionine <=> Cyclic dehypoxanthine futalosine + 5'-Deoxyadenosine + L-Methionine (R08588, EC 1.21.98.1). Catalysed by cyclic dehypoxanthinyl futalosine synthase: SY84_03240.
- Cyclic dehypoxanthine futalosine <=> 1,4-Dihydroxy-6-naphthoate. Cyclic dehypoxanthine futalosine <=> 1,4-Dihydroxy-6-naphthoate + Glycerone (R08589, EC 4.1.99.29). Catalysed by 5,8-dihydroxy-2-naphthoate synthase: SY84_04665.
- Menaquinone <=> Menaquinol. Menaquinone + H+ + NADH <=> Menaquinol + NAD+ (R02964, EC 1.6.5.2). Catalysed by NAD(P)H dehydrogenase (quinone): SY84_12130; NAD(P)H dehydrogenase (quinone): SY84_11870; NAD(P)H dehydrogenase (quinone): SY84_01005.
- 6-Amino-6-deoxyfutalosine <=> Futalosine. 6-Amino-6-deoxyfutalosine + H2O <=> Futalosine + Ammonia (R10695, EC 3.5.4.40). Catalysed by aminodeoxyfutalosine deaminase: SY84_02345.
- Futalosine <=> Dehypoxanthine futalosine. Futalosine + H2O <=> Dehypoxanthine futalosine + Hypoxanthine (R08587, EC 3.2.2.26). Catalysed by futalosine hydrolase: SY84_12885.
- Phylloquinol <=> Phylloquinone. Phylloquinone + NADH + H+ <=> Phylloquinol + NAD+ (R03816, EC 1.6.5.2). Catalysed by NAD(P)H dehydrogenase (quinone): SY84_12130; NAD(P)H dehydrogenase (quinone): SY84_11870; NAD(P)H dehydrogenase (quinone): SY84_01005.
- L-Valine <=> 3-Methyl-2-oxobutanoic acid. L-Valine + H2O + NAD+ <=> 3-Methyl-2-oxobutanoic acid + Ammonia + NADH + H+ (R01434, EC 1.4.1.9). Catalysed by leucine dehydrogenase: SY84_09160.
- L-Isoleucine <=> (S)-3-Methyl-2-oxopentanoic acid. L-Isoleucine + NAD+ + H2O <=> (S)-3-Methyl-2-oxopentanoic acid + Ammonia + NADH + H+ (R02196, EC 1.4.1.9). Catalysed by leucine dehydrogenase: SY84_09160.
- 2-Oxoglutarate <=> (R)-2-Hydroxybutane-1,2,4-tricarboxylate. Acetyl-CoA + H2O + 2-Oxoglutarate <=> (R)-2-Hydroxybutane-1,2,4-tricarboxylate + CoA (R00271, EC 2.3.3.14). Catalysed by homocitrate synthase: SY84_02355.
- (R)-2-Hydroxybutane-1,2,4-tricarboxylate <=> (Z)-But-1-ene-1,2,4-tricarboxylate. (R)-2-Hydroxybutane-1,2,4-tricarboxylate <=> (Z)-But-1-ene-1,2,4-tricarboxylate + H2O (R03444, EC 4.2.1.114). Catalysed by methanogen homoaconitase large subunit: SY84_02060; methanogen homoaconitase small subunit: SY84_02050.
- 2-Oxoglutarate <=> Succinyl-CoA. 2-Oxoglutarate + CoA + NAD+ <=> Succinyl-CoA + CO2 + NADH + H+ (R08549, EC 1.2.1.105). Catalysed by 2-oxoglutarate dehydrogenase E1 component: sucA (SY84_10455); dihydrolipoyl dehydrogenase: SY84_07945, SY84_08120; 2-oxoglutarate dehydrogenase E2 component (dihydrolipoamide succinyltransferase): SY84_10445.
- L-Glutamate <=> 2-Oxoglutarate. 2 L-Glutamate + NADP+ <=> L-Glutamine + 2-Oxoglutarate + NADPH + H+ (R00114, EC 1.4.1.13). Catalysed by glutamate synthase (NADPH) large chain: SY84_06950; glutamate synthase (NADPH) small chain: gltD (SY84_06945).
- L-Glutamate <=> L-Glutamyl 5-phosphate. ATP + L-Glutamate <=> ADP + L-Glutamyl 5-phosphate (R00239, EC 2.7.2.11). Catalysed by glutamate 5-kinase: SY84_02500.
- L-Glutamate <=> N-Acetyl-L-glutamate. Acetyl-CoA + L-Glutamate <=> CoA + N-Acetyl-L-glutamate (R00259, EC 2.3.1.1). Catalysed by amino-acid N-acetyltransferase: SY84_09835; glutamate N-acetyltransferase / amino-acid N-acetyltransferase: SY84_14865.
- N-Acetyl-L-glutamate <=> N-Acetyl-L-glutamate 5-phosphate. ATP + N-Acetyl-L-glutamate <=> ADP + N-Acetyl-L-glutamate 5-phosphate (R02649, EC 2.7.2.8). Catalysed by acetylglutamate kinase: SY84_12075.
- Uroporphyrinogen I <=> Coproporphyrinogen I. Uroporphyrinogen I <=> Coproporphyrinogen I + 4 CO2 (R04972, EC 4.1.1.37). Catalysed by uroporphyrinogen decarboxylase: SY84_15155.
- Coproporphyrinogen III <=> Coproporphyrin III. Coproporphyrinogen III + 3 Oxygen <=> Coproporphyrin III + 3 Hydrogen peroxide (R04178, EC 1.3.3.15). Catalysed by protoporphyrinogen/coproporphyrinogen III oxidase: SY84_15145.
- Protoporphyrin <=> Magnesium protoporphyrin. ATP + Protoporphyrin + Magnesium cation + H2O <=> ADP + Orthophosphate + Magnesium protoporphyrin + 2 H+ (R03877, EC 6.6.1.1). Catalysed by magnesium chelatase subunit I: SY84_05470.
- Heme <=> Heme O. Heme + H2O + trans,trans-Farnesyl diphosphate <=> Heme O + Diphosphate (R07411, EC 2.5.1.141). Catalysed by heme o synthase: SY84_07700.
- Heme O <=> Heme A. Heme O + H2O + 2 Acceptor <=> Heme A + 2 Reduced acceptor (R07412, EC 1.17.99.9). Catalysed by heme a synthase: SY84_07695.
- 3-Phospho-D-glycerate <=> 3-Phospho-D-glyceroyl phosphate. ATP + 3-Phospho-D-glycerate <=> ADP + 3-Phospho-D-glyceroyl phosphate (R01512, EC 2.7.2.3). Catalysed by phosphoglycerate kinase: pgk (SY84_01095).
- 3-Phospho-D-glycerate <=> 3-Phosphonooxypyruvate. 3-Phospho-D-glycerate + NAD+ <=> 3-Phosphonooxypyruvate + NADH + H+ (R01513, EC 1.1.1.95). Catalysed by D-3-phosphoglycerate dehydrogenase / 2-oxoglutarate reductase: SY84_03055.
- L-Serine <=> Pyruvate. L-Serine <=> Pyruvate + Ammonia (R00220, EC 4.3.1.17, 4.3.1.19). Catalysed by L-serine dehydratase: SY84_01845, SY84_15405; threonine dehydratase: SY84_09550.
- L-Cystathionine <=> L-Homocysteine. L-Cystathionine + H2O <=> L-Homocysteine + Ammonia + Pyruvate (R01286, EC 4.4.1.13). Catalysed by cysteine-S-conjugate beta-lyase: SY84_04305.
- L-Homocysteine <=> L-Methionine. 5-Methyltetrahydrofolate + L-Homocysteine <=> Tetrahydrofolate + L-Methionine (R00946, EC 2.1.1.13). Catalysed by 5-methyltetrahydrofolate--homocysteine methyltransferase: metH (SY84_15330).
- 2-(2'-Methylthio)ethylmalic acid <=> 3-(2'-Methylthio)ethylmalic acid (R08620, EC 4.2.1.170). Catalysed by 3-isopropylmalate/(R)-2-methylmalate dehydratase large subunit: SY84_03220.
- 2-Oxo-5-methylthiopentanoic acid <=> Homomethionine. 2-Oxo-5-methylthiopentanoic acid + L-Amino acid <=> Homomethionine + 2-Oxo acid (R08622, EC 2.6.1.-). Catalysed by branched-chain amino acid aminotransferase: SY84_04125.
- D-Glycerate <=> 2-Phospho-D-glycerate. D-Glycerate + ATP <=> 2-Phospho-D-glycerate + ADP (R08572, EC 2.7.1.165). Catalysed by glycerate 2-kinase: SY84_02890.
- 2-Phospho-D-glycerate <=> Phosphoenolpyruvate. 2-Phospho-D-glycerate <=> Phosphoenolpyruvate + H2O (R00658, EC 4.2.1.11). Catalysed by enolase 1/2/3: eno (SY84_09040).
- 2-Phospho-D-glycerate <=> 3-Phospho-D-glycerate (R01518, EC 5.4.2.11, 5.4.2.12). Catalysed by 2,3-bisphosphoglycerate-dependent phosphoglycerate mutase: SY84_00620, SY84_10265, SY84_13420; 2,3-bisphosphoglycerate-dependent phosphoglycerate mutase: SY84_04905; 2,3-bisphosphoglycerate-independent phosphoglycerate mutase: SY84_10185.
- Ammonia <=> L-Glutamine. L-Glutamine + H2O <=> L-Glutamate + Ammonia (R00256, EC 3.5.1.2, 6.3.5.5). Catalysed by carbamoyl-phosphate synthase large subunit: carB; carbamoyl-phosphate synthase small subunit: SY84_09845; phosphoribosylformylglycinamidine synthase subunit PurQ / glutaminase: SY84_10530.
- L-Proline <=> (S)-1-Pyrroline-5-carboxylate. L-Proline + NAD+ <=> (S)-1-Pyrroline-5-carboxylate + NADH + H+ (R01248, EC 1.5.1.2). Catalysed by pyrroline-5-carboxylate reductase: SY84_00250.
- L-Proline <=> (S)-1-Pyrroline-5-carboxylate. L-Proline + NADP+ <=> (S)-1-Pyrroline-5-carboxylate + NADPH + H+ (R01251, EC 1.5.1.2). Catalysed by pyrroline-5-carboxylate reductase: SY84_00250.
- L-Proline <=> (S)-1-Pyrroline-5-carboxylate. L-Proline + Quinone <=> (S)-1-Pyrroline-5-carboxylate + Hydroquinone (R01253, EC 1.5.5.2). Catalysed by proline dehydrogenase: SY84_02590.
- Links 1-Acylglycerol and Glycerol. 1-Acylglycerol + H2O <=> Glycerol + Fatty acid (R01351, EC 3.1.1.23). Catalysed by acylglycerol lipase: SY84_03105.
- Links D-Glyceraldehyde and D-Glycerate. D-Glyceraldehyde + NAD+ + H2O <=> D-Glycerate + NADH + H+ (R01752, EC 1.2.1.3). Catalysed by aldehyde dehydrogenase (NAD+): SY84_10620.
- Links Triacylglycerol and 1,2-Diacyl-sn-glycerol. Triacylglycerol + H2O <=> 1,2-Diacyl-sn-glycerol + Fatty acid (R02250, EC 3.1.1.3). Catalysed by triacylglycerol lipase: SY84_02065.
- Phosphatidylserine <=> Phosphatidylethanolamine. Phosphatidylserine <=> Phosphatidylethanolamine + CO2 (R02055, EC 4.1.1.65). Catalysed by phosphatidylserine decarboxylase: SY84_12745.
- Phosphatidate <=> CDP-diacylglycerol. CTP + Phosphatidate <=> Diphosphate + CDP-diacylglycerol (R01799, EC 2.7.7.41). Catalysed by phosphatidate cytidylyltransferase: SY84_02445.
- Phosphatidate <=> 1-Acyl-sn-glycerol 3-phosphate. Phosphatidate + CoA <=> 1-Acyl-sn-glycerol 3-phosphate + Acyl-CoA (R02241, EC 2.3.1.51). Catalysed by 1-acyl-sn-glycerol-3-phosphate acyltransferase: SY84_05940, SY84_07015.
- 1,2-Diacyl-sn-glycerol <=> Phosphatidate. ATP + 1,2-Diacyl-sn-glycerol <=> ADP + Phosphatidate (R02240, EC 2.7.1.107). Catalysed by diacylglycerol kinase (ATP): SY84_15540; diacylglycerol kinase (ATP): SY84_00940, SY84_11020, SY84_11025, SY84_15065.
- ADP <=> ATP. ATP + NDP <=> ADP + Nucleoside triphosphate (R00331, EC 2.7.4.6). Catalysed by nucleoside-diphosphate kinase: SY84_05530.
- L-Glutamate 5-semialdehyde <=> L-Glutamyl 5-phosphate. L-Glutamate 5-semialdehyde + Orthophosphate + NADP+ <=> L-Glutamyl 5-phosphate + NADPH + H+ (R03313, EC 1.2.1.41). Catalysed by glutamate-5-semialdehyde dehydrogenase: SY84_03885.
- N-Acetyl-L-glutamate 5-semialdehyde <=> N-Acetyl-L-glutamate 5-phosphate. N-Acetyl-L-glutamate 5-semialdehyde + Orthophosphate + NADP+ <=> N-Acetyl-L-glutamate 5-phosphate + NADPH + H+ (R03443, EC 1.2.1.38). Catalysed by N-acetyl-gamma-glutamyl-phosphate reductase: SY84_04180.
- sn-Glycerol 3-phosphate <=> Glycerone phosphate. sn-Glycerol 3-phosphate + NAD+ <=> Glycerone phosphate + NADH + H+ (R00842, EC 1.1.1.94). Catalysed by glycerol-3-phosphate dehydrogenase (NAD(P)+): SY84_11040.
- sn-Glycerol 3-phosphate <=> Glycerone phosphate. sn-Glycerol 3-phosphate + NADP+ <=> Glycerone phosphate + NADPH + H+ (R00844, EC 1.1.1.94). Catalysed by glycerol-3-phosphate dehydrogenase (NAD(P)+): SY84_11040.
- sn-Glycerol 3-phosphate <=> 1-Acyl-sn-glycerol 3-phosphate. Acyl phosphate + sn-Glycerol 3-phosphate <=> 1-Acyl-sn-glycerol 3-phosphate + Orthophosphate (R12241, EC 2.3.1.275). Catalysed by acyl phosphate:glycerol-3-phosphate acyltransferase: SY84_08560, SY84_12520.
- D-Ribulose 5-phosphate <=> D-Xylulose 5-phosphate (R01529, EC 5.1.3.1). Catalysed by ribulose-phosphate 3-epimerase: SY84_13810.
- 2-Polyprenyl-6-methoxy-1,4-benzoquinone <=> 2-Polyprenyl-3-methyl-6-methoxy-1,4-benzoquinone. 2-Polyprenyl-6-methoxy-1,4-benzoquinone + S-Adenosyl-L-methionine <=> 2-Polyprenyl-3-methyl-6-methoxy-1,4-benzoquinone + S-Adenosyl-L-homocysteine (R08774). Catalysed by demethylmenaquinone methyltransferase / 2-methoxy-6-polyprenyl-1,4-benzoquinol methylase: SY84_09905.
- D-Fructose 6-phosphate <=> D-Fructose 1,6-bisphosphate. ATP + D-Fructose 6-phosphate <=> ADP + D-Fructose 1,6-bisphosphate (R00756, EC 2.7.1.11). Catalysed by 6-phosphofructokinase 1: SY84_03385.
- D-Fructose 1,6-bisphosphate <=> Glycerone phosphate + D-Glyceraldehyde 3-phosphate (R01068, EC 4.1.2.13). Catalysed by fructose-bisphosphate aldolase, class II: kbaY (SY84_10785).
- D-Glyceraldehyde 3-phosphate <=> Glycerone phosphate (R01015, EC 5.3.1.1). Catalysed by triosephosphate isomerase (TIM): SY84_01105.
- D-Glyceraldehyde 3-phosphate <=> 3-Phospho-D-glyceroyl phosphate. D-Glyceraldehyde 3-phosphate + Orthophosphate + NAD+ <=> 3-Phospho-D-glyceroyl phosphate + NADH + H+ (R01061, EC 1.2.1.12). Catalysed by glyceraldehyde 3-phosphate dehydrogenase (phosphorylating): SY84_01090.
- D-Glyceraldehyde 3-phosphate + D-Fructose 6-phosphate <=> D-Erythrose 4-phosphate + D-Xylulose 5-phosphate. D-Fructose 6-phosphate + D-Glyceraldehyde 3-phosphate <=> D-Erythrose 4-phosphate + D-Xylulose 5-phosphate (R01067, EC 2.2.1.1). Catalysed by transketolase: SY84_08640.
- D-Glyceraldehyde 3-phosphate + Sedoheptulose 7-phosphate <=> D-Xylulose 5-phosphate + D-Ribose 5-phosphate. Sedoheptulose 7-phosphate + D-Glyceraldehyde 3-phosphate <=> D-Ribose 5-phosphate + D-Xylulose 5-phosphate (R01641, EC 2.2.1.1). Catalysed by transketolase: SY84_08640.
- D-Ribose 5-phosphate <=> 5-Phospho-alpha-D-ribose 1-diphosphate. ATP + D-Ribose 5-phosphate <=> AMP + 5-Phospho-alpha-D-ribose 1-diphosphate (R01049, EC 2.7.6.1). Catalysed by ribose-phosphate pyrophosphokinase: SY84_13085.
- D-Ribose 5-phosphate <=> D-Ribulose 5-phosphate (R01056, EC 5.3.1.6). Catalysed by ribose 5-phosphate isomerase A: SY84_02160.
- D-Fructose 6-phosphate <=> D-Fructose 1,6-bisphosphate. D-Fructose 1,6-bisphosphate + H2O <=> D-Fructose 6-phosphate + Orthophosphate (R00762, EC 3.1.3.11). Catalysed by fructose-1,6-bisphosphatase II: SY84_11875.
- 2-Oxoadipate <=> Glutaryl-CoA. 2-Oxoadipate + CoA + NAD+ <=> Glutaryl-CoA + CO2 + NADH + H+ (R01933, EC 1.2.1.-). Catalysed by dihydrolipoyl dehydrogenase: SY84_07945, SY84_08120; 2-oxoglutarate dehydrogenase E2 component (dihydrolipoamide succinyltransferase): SY84_10445.
- Glutaryl-CoA <=> Crotonoyl-CoA. Glutaryl-CoA + Electron-transferring flavoprotein <=> Crotonoyl-CoA + Reduced electron-transferring flavoprotein + CO2 (R02488, EC 1.3.8.6). Catalysed by glutaryl-CoA dehydrogenase: SY84_01205.
- Indole <=> L-Tryptophan. L-Serine + Indole <=> L-Tryptophan + H2O (R00674, EC 4.2.1.20). Catalysed by tryptophan synthase alpha chain: SY84_00900; tryptophan synthase beta chain: SY84_00895.
- L-Arginine <=> Urea + L-Ornithine. L-Arginine + H2O <=> L-Ornithine + Urea (R00551, EC 3.5.3.1). Catalysed by arginase: SY84_11355.
- L-Arginine <=> Agmatine. L-Arginine <=> Agmatine + CO2 (R00566, EC 4.1.1.19). Catalysed by arginine decarboxylase: SY84_09750.
- Agmatine <=> N-Carbamoylputrescine. Agmatine + H2O <=> N-Carbamoylputrescine + Ammonia (R01416, EC 3.5.3.12). Catalysed by agmatine deiminase: SY84_09275.
- Agmatine <=> N1-[(S)-3-amino-3-carboxypropyl]agmatine. N1-[(S)-3-amino-3-carboxypropyl]agmatine + NADP+ + H2O <=> Agmatine + L-Aspartate 4-semialdehyde + NADPH + H+ (R13291, EC 1.5.1.55). Catalysed by carboxyaminopropylagmatine dehydrogenase: SY84_12195.
- N1-[(S)-3-amino-3-carboxypropyl]agmatine <=> N1-(3-Aminopropyl)agmatine. N1-[(S)-3-amino-3-carboxypropyl]agmatine <=> N1-(3-Aminopropyl)agmatine + CO2 (R13284, EC 4.1.1.127). Catalysed by carboxyaminopropylagmatine decarboxylase: SY84_13825.
- Prephenate <=> 3-(4-Hydroxyphenyl)pyruvate. Prephenate + NAD+ <=> 3-(4-Hydroxyphenyl)pyruvate + CO2 + NADH + H+ (R01728, EC 1.3.1.12). Catalysed by prephenate dehydrogenase: SY84_00800.
- Isocitrate <=> Oxalosuccinate. Isocitrate + NADP+ <=> Oxalosuccinate + NADPH + H+ (R01899, EC 1.1.1.42). Catalysed by isocitrate dehydrogenase: SY84_13940, SY84_15625.
- Oxalosuccinate <=> 2-Oxoglutarate. Oxalosuccinate <=> 2-Oxoglutarate + CO2 (R00268, EC 1.1.1.42). Catalysed by isocitrate dehydrogenase: SY84_13940, SY84_15625.
- (S)-Malate <=> Fumarate. (S)-Malate <=> Fumarate + H2O (R01082, EC 4.2.1.2). Catalysed by fumarate hydratase, class II: fumC (SY84_08995).
- D-Glucose 1-phosphate <=> alpha-D-Glucose 6-phosphate (R00959, EC 5.4.2.2). Catalysed by phosphoglucomutase: SY84_11880.
- alpha-D-Glucose 6-phosphate <=> beta-D-Glucose 6-phosphate (R02739, EC 5.3.1.9). Catalysed by glucose-6-phosphate isomerase: pgi (SY84_13325).
- beta-D-Glucose 6-phosphate <=> D-Glucono-1,5-lactone 6-phosphate. beta-D-Glucose 6-phosphate + NADP+ <=> D-Glucono-1,5-lactone 6-phosphate + NADPH + H+ (R02736, EC 1.1.1.363, 1.1.1.49). Catalysed by glucose-6-phosphate 1-dehydrogenase: SY84_03260.
- 6-Phospho-D-gluconate <=> D-Ribulose 5-phosphate. 6-Phospho-D-gluconate + NADP+ <=> D-Ribulose 5-phosphate + CO2 + NADPH + H+ (R01528, EC 1.1.1.44). Catalysed by 6-phosphogluconate dehydrogenase: SY84_03255, SY84_11685.
- 6-Phospho-D-gluconate <=> D-Ribulose 5-phosphate. 6-Phospho-D-gluconate + NAD+ <=> D-Ribulose 5-phosphate + CO2 + NADH + H+ (R10221, EC 1.1.1.343). Catalysed by 6-phosphogluconate dehydrogenase: SY84_03255, SY84_11685.
- beta-D-Glucose 6-phosphate <=> D-Glucono-1,5-lactone 6-phosphate. beta-D-Glucose 6-phosphate + NAD+ <=> D-Glucono-1,5-lactone 6-phosphate + NADH + H+ (R10907, EC 1.1.1.363). Catalysed by glucose-6-phosphate 1-dehydrogenase: SY84_03260.
- alpha-D-Glucose 6-phosphate <=> beta-D-Fructose 6-phosphate (R02740, EC 5.3.1.9). Catalysed by glucose-6-phosphate isomerase: pgi.
- alpha-D-Glucose 6-phosphate <=> D-Fructose 6-phosphate (R13199, EC 5.3.1.9). Catalysed by glucose-6-phosphate isomerase: pgi.
- D-Glucose 1-phosphate <=> D-Glucose 6-phosphate (R08639, EC 5.4.2.2). Catalysed by phosphoglucomutase: SY84_11880.
- D-Glucose 6-phosphate <=> D-Glucose. ATP + D-Glucose <=> ADP + D-Glucose 6-phosphate (R00299, EC 2.7.1.2). Catalysed by glucokinase: SY84_09675.
- D-Glucono-1,5-lactone <=> D-Gluconic acid. D-Glucono-1,5-lactone + H2O <=> D-Gluconic acid (R01519, EC 3.1.1.17). Catalysed by gluconolactonase: SY84_10460.
- D-Gluconic acid <=> 6-Phospho-D-gluconate. ATP + D-Gluconic acid <=> ADP + 6-Phospho-D-gluconate (R01737, EC 2.7.1.12). Catalysed by gluconokinase: SY84_03315.
- D-Glucose 6-phosphate <=> D-Fructose 6-phosphate (R00771, EC 5.3.1.9). Catalysed by glucose-6-phosphate isomerase: pgi.
- 1D-myo-Inositol 3-phosphate <=> myo-Inositol. 1D-myo-Inositol 3-phosphate + H2O <=> myo-Inositol + Orthophosphate (R01187, EC 3.1.3.25). Catalysed by myo-inositol-1(or 4)-monophosphatase: SY84_13425.
- Starch <=> D-Glucose 1-phosphate. Starch + Orthophosphate <=> Amylose + D-Glucose 1-phosphate (R02111, EC 2.4.1.1). Catalysed by glycogen phosphorylase: SY84_04395; 4-alpha-glucanotransferase: SY84_01350.
- Starch <=> Maltose + Dextrin. Starch <=> Dextrin + Maltose (R02112, EC 3.2.1.1, 3.2.1.133). Catalysed by alpha-amylase: SY84_12550; cyclomaltodextrinase / maltogenic alpha-amylase / neopullulanase: SY84_04820; maltose alpha-D-glucosyltransferase / alpha-amylase: SY84_12605.
- Maltodextrin <=> Maltose. Maltodextrin + H2O <=> Maltose (R11262, EC 3.2.1.1, 3.2.1.133). Catalysed by alpha-amylase: SY84_12550; cyclomaltodextrinase / maltogenic alpha-amylase / neopullulanase: SY84_04820; maltose alpha-D-glucosyltransferase / alpha-amylase: SY84_12605.
- L-Homoserine <=> O-Succinyl-L-homoserine. Succinyl-CoA + L-Homoserine <=> CoA + O-Succinyl-L-homoserine (R01777, EC 2.3.1.46). Catalysed by homoserine O-acetyltransferase/O-succinyltransferase: SY84_03545, SY84_14750.
- Succinate <=> Succinyl-CoA. ATP + Succinate + CoA <=> ADP + Orthophosphate + Succinyl-CoA (R00405, EC 6.2.1.5). Catalysed by succinyl-CoA synthetase alpha subunit: SY84_01020; succinyl-CoA synthetase beta subunit: sucC (SY84_01025).
- Succinate <=> Fumarate. Quinone + Succinate <=> Hydroquinone + Fumarate (R02164, EC 1.3.5.1). Catalysed by succinate dehydrogenase flavoprotein subunit: SY84_14420; succinate dehydrogenase iron-sulfur subunit: SY84_14415; succinate dehydrogenase cytochrome b subunit: SY84_14430; succinate dehydrogenase membrane anchor subunit: SY84_14425.
- L-Threonine <=> Glycine. L-Threonine <=> Glycine + Acetaldehyde (R00751, EC 4.1.2.48). Catalysed by threonine aldolase: SY84_03995.
- L-Threonine <=> 2-Oxobutanoate. L-Threonine <=> 2-Oxobutanoate + Ammonia (R00996, EC 4.3.1.19). Catalysed by threonine dehydratase: SY84_09550.
- Penicillin <=> 6-Aminopenicillanate. Penicillin + H2O <=> Carboxylate + 6-Aminopenicillanate (R02170, EC 3.5.1.11). Catalysed by penicillin G amidase: SY84_08590.
- Penicillin <=> Penicilloic acid. Penicillin + H2O <=> Penicilloic acid (R06363, EC 3.5.2.6). Catalysed by beta-lactamase class A: SY84_10930.
- Fe-coproporphyrin III <=> Coproporphyrin III. Fe-coproporphyrin III + 2 H+ <=> Coproporphyrin III + Fe2+ (R11329, EC 4.99.1.9). Catalysed by protoporphyrin/coproporphyrin ferrochelatase: SY84_15150.
- Aminofructose 6-phosphate <=> Iminoerythrose 4-phosphate. Aminofructose 6-phosphate + D-Ribose 5-phosphate <=> Iminoerythrose 4-phosphate + Sedoheptulose 7-phosphate (R06590, EC 2.2.1.1). Catalysed by transketolase: SY84_08640.
- AMP <=> ADP. ATP + AMP <=> 2 ADP (R00127, EC 2.7.4.3). Catalysed by adenylate kinase: SY84_05645.
- IMP <=> 1-(5'-Phosphoribosyl)-5-formamido-4-imidazolecarboxamide. IMP + H2O <=> 1-(5'-Phosphoribosyl)-5-formamido-4-imidazolecarboxamide (R01127, EC 3.5.4.10). Catalysed by phosphoribosylaminoimidazolecarboxamide formyltransferase / IMP cyclohydrolase: purH (SY84_04965).
- IMP <=> Xanthosine 5'-phosphate. IMP + NAD+ + H2O <=> Xanthosine 5'-phosphate + NADH + H+ (R01130, EC 1.1.1.205). Catalysed by IMP dehydrogenase: SY84_04515.
- Xanthosine 5'-phosphate <=> Xanthine. Xanthosine 5'-phosphate + Diphosphate <=> Xanthine + 5-Phospho-alpha-D-ribose 1-diphosphate (R02142, EC 2.4.2.22, 2.4.2.8). Catalysed by hypoxanthine phosphoribosyltransferase: SY84_02565; xanthine phosphoribosyltransferase: SY84_11665.
- Xanthosine 5'-phosphate <=> Xanthosine. Xanthosine 5'-phosphate + H2O <=> Xanthosine + Orthophosphate (R02719, EC 3.1.3.5). Catalysed by 5'-nucleotidase: SY84_04565; 5'/3'-nucleotidase: SY84_09195.
- Xanthosine <=> Xanthine. Xanthosine + Orthophosphate <=> Xanthine + alpha-D-Ribose 1-phosphate (R02297, EC 2.4.2.1). Catalysed by purine-nucleoside phosphorylase: SY84_03920, SY84_14850.
- L-Asparagine <=> L-Aspartate. L-Asparagine + H2O <=> L-Aspartate + Ammonia (R00485, EC 3.5.1.1). Catalysed by L-asparaginase: SY84_07830.
- Sulfate <=> Adenylyl sulfate. ATP + Sulfate <=> Diphosphate + Adenylyl sulfate (R00529, EC 2.7.7.4). Catalysed by sulfate adenylyltransferase: sat (SY84_02675).
- (S)-Lactate <=> Pyruvate. (S)-Lactate + NAD+ <=> Pyruvate + NADH + H+ (R00703, EC 1.1.1.27). Catalysed by L-lactate dehydrogenase: SY84_07290.
- 5-Phosphoribosylamine <=> 5-Phospho-alpha-D-ribose 1-diphosphate. 5-Phosphoribosylamine + Diphosphate + L-Glutamate <=> L-Glutamine + 5-Phospho-alpha-D-ribose 1-diphosphate + H2O (R01072, EC 2.4.2.14). Catalysed by amidophosphoribosyltransferase: SY84_10505.
- L-Leucine <=> 4-Methyl-2-oxopentanoate. L-Leucine + H2O + NAD+ <=> 4-Methyl-2-oxopentanoate + Ammonia + NADH + H+ (R01088, EC 1.4.1.9). Catalysed by leucine dehydrogenase: SY84_09160.
- L-Leucine <=> 4-Methyl-2-oxopentanoate. L-Leucine + 2-Oxoglutarate <=> 4-Methyl-2-oxopentanoate + L-Glutamate (R01090, EC 2.6.1.42). Catalysed by branched-chain amino acid aminotransferase: SY84_04125.
- Butanoyl-CoA <=> Crotonoyl-CoA. Butanoyl-CoA + FAD <=> FADH2 + Crotonoyl-CoA (R01175, EC 1.3.8.7). Catalysed by acyl-CoA dehydrogenase: SY84_15010.
- alpha-D-Glucose <=> beta-D-Glucose (R01602, EC 5.1.3.3). Catalysed by aldose 1-epimerase: SY84_06890, SY84_10330.
- beta-D-Glucose <=> beta-D-Glucose 6-phosphate. ATP + beta-D-Glucose <=> ADP + beta-D-Glucose 6-phosphate (R01600, EC 2.7.1.2). Catalysed by glucokinase: SY84_09675.
- beta-D-Glucose <=> beta-D-Glucose 6-phosphate. Polyphosphate + beta-D-Glucose <=> Polyphosphate + beta-D-Glucose 6-phosphate (R02187, EC 2.7.1.63). Catalysed by polyphosphate glucokinase: SY84_00370.
- Apo-[acyl-carrier protein] <=> Acyl-carrier protein. CoA + Apo-[acyl-carrier protein] <=> Adenosine 3',5'-bisphosphate + Acyl-carrier protein (R01625, EC 2.7.8.7). Catalysed by holo-[acyl-carrier protein] synthase: acpS (SY84_08290).
- alpha-D-Glucose <=> alpha-D-Glucose 6-phosphate. ATP + alpha-D-Glucose <=> ADP + alpha-D-Glucose 6-phosphate (R01786, EC 2.7.1.2). Catalysed by glucokinase: SY84_09675.
- Homoisocitrate <=> 2-Oxoadipate. Homoisocitrate + NAD+ <=> 2-Oxoadipate + CO2 + NADH + H+ (R01934, EC 1.1.1.87). Catalysed by homoisocitrate dehydrogenase: SY84_04075.
- alpha-D-Glucose <=> alpha-D-Glucose 6-phosphate. Polyphosphate + alpha-D-Glucose <=> Polyphosphate + alpha-D-Glucose 6-phosphate (R02189, EC 2.7.1.63). Catalysed by polyphosphate glucokinase: SY84_00370.
- Prunasin <=> Mandelonitrile. Prunasin + H2O <=> Mandelonitrile + D-Glucose (R02558, EC 3.2.1.21). Catalysed by beta-glucosidase: SY84_10275, SY84_12235; beta-glucosidase: SY84_07845, SY84_10285.
- Prunasin <=> Amygdalin. Prunasin + D-Glucose <=> Amygdalin + H2O (R02985, EC 3.2.1.21). Catalysed by beta-glucosidase: SY84_10275, SY84_12235; beta-glucosidase: SY84_07845, SY84_10285.
- (S)-3-Hydroxybutanoyl-CoA <=> Crotonoyl-CoA. (S)-3-Hydroxybutanoyl-CoA <=> Crotonoyl-CoA + H2O (R03026, EC 4.2.1.150). Catalysed by short-chain-enoyl-CoA hydratase: SY84_03925.
- (S)-2-Methylbutanoyl-CoA <=> 2-Methylbut-2-enoyl-CoA. (S)-2-Methylbutanoyl-CoA + Acceptor <=> 2-Methylbut-2-enoyl-CoA + Reduced acceptor (R03172, EC 1.3.8.7). Catalysed by acyl-CoA dehydrogenase: SY84_15010.
- Links (S)-2-Methylbutanoyl-CoA and CoA. (S)-2-Methylbutanoyl-CoA + Enzyme N6-(dihydrolipoyl)lysine <=> CoA + [Dihydrolipoyllysine-residue (2-methylpropanoyl)transferase] S-(2-methylbutanoyl)dihydrolipoyllysine (R03174, EC 2.3.1.168). Catalysed by 2-oxoisovalerate dehydrogenase E2 component (dihydrolipoyl transacylase): SY84_08905.
- 5-Phosphoribosylamine <=> 5'-Phosphoribosylglycinamide. ATP + 5-Phosphoribosylamine + Glycine <=> ADP + Orthophosphate + 5'-Phosphoribosylglycinamide (R04144, EC 6.3.4.13). Catalysed by phosphoribosylamine---glycine ligase: SY84_02125.
- 5'-Phosphoribosylglycinamide <=> 5'-Phosphoribosyl-N-formylglycinamide. 10-Formyltetrahydrofolate + 5'-Phosphoribosylglycinamide <=> Tetrahydrofolate + 5'-Phosphoribosyl-N-formylglycinamide (R04325, EC 2.1.2.2). Catalysed by phosphoribosylglycinamide formyltransferase 1: SY84_02185.
- 5'-Phosphoribosyl-N-formylglycinamide <=> 2-(Formamido)-N1-(5'-phosphoribosyl)acetamidine. ATP + 5'-Phosphoribosyl-N-formylglycinamide + L-Glutamine + H2O <=> ADP + Orthophosphate + 2-(Formamido)-N1-(5'-phosphoribosyl)acetamidine + L-Glutamate (R04463, EC 6.3.5.3). Catalysed by phosphoribosylformylglycinamidine synthase subunit PurS: SY84_10535; phosphoribosylformylglycinamidine synthase subunit PurQ / glutaminase: SY84_10530; phosphoribosylformylglycinamidine synthase subunit PurL: SY84_10515.
- 2-(Formamido)-N1-(5'-phosphoribosyl)acetamidine <=> Aminoimidazole ribotide. ATP + 2-(Formamido)-N1-(5'-phosphoribosyl)acetamidine <=> ADP + Orthophosphate + Aminoimidazole ribotide (R04208, EC 6.3.3.1). Catalysed by phosphoribosylformylglycinamidine cyclo-ligase: SY84_02545.
- Aminoimidazole ribotide <=> 5-Carboxyamino-1-(5-phospho-D-ribosyl)imidazole. ATP + Aminoimidazole ribotide + HCO3- <=> ADP + Orthophosphate + 5-Carboxyamino-1-(5-phospho-D-ribosyl)imidazole (R07404, EC 6.3.4.18). Catalysed by 5-(carboxyamino)imidazole ribonucleotide synthase: SY84_06545.
- 5-Carboxyamino-1-(5-phospho-D-ribosyl)imidazole <=> 1-(5-Phospho-D-ribosyl)-5-amino-4-imidazolecarboxylate (R07405, EC 5.4.99.18). Catalysed by 5-(carboxyamino)imidazole ribonucleotide mutase: SY84_06550.
- 1-(5-Phospho-D-ribosyl)-5-amino-4-imidazolecarboxylate <=> 1-(5'-Phosphoribosyl)-5-amino-4-(N-succinocarboxamide)-imidazole. ATP + 1-(5-Phospho-D-ribosyl)-5-amino-4-imidazolecarboxylate + L-Aspartate <=> ADP + Orthophosphate + 1-(5'-Phosphoribosyl)-5-amino-4-(N-succinocarboxamide)-imidazole (R04591, EC 6.3.2.6). Catalysed by phosphoribosylaminoimidazole-succinocarboxamide synthase: SY84_10540.
- 1-(5'-Phosphoribosyl)-5-amino-4-(N-succinocarboxamide)-imidazole <=> 1-(5'-Phosphoribosyl)-5-amino-4-imidazolecarboxamide. 1-(5'-Phosphoribosyl)-5-amino-4-(N-succinocarboxamide)-imidazole <=> Fumarate + 1-(5'-Phosphoribosyl)-5-amino-4-imidazolecarboxamide (R04559, EC 4.3.2.2). Catalysed by adenylosuccinate lyase: SY84_15020.
- 1-(5'-Phosphoribosyl)-5-amino-4-imidazolecarboxamide <=> 1-(5'-Phosphoribosyl)-5-formamido-4-imidazolecarboxamide. 10-Formyltetrahydrofolate + 1-(5'-Phosphoribosyl)-5-amino-4-imidazolecarboxamide <=> Tetrahydrofolate + 1-(5'-Phosphoribosyl)-5-formamido-4-imidazolecarboxamide (R04560, EC 2.1.2.3). Catalysed by phosphoribosylaminoimidazolecarboxamide formyltransferase / IMP cyclohydrolase: purH.
- Homoisocitrate <=> (Z)-But-1-ene-1,2,4-tricarboxylate. Homoisocitrate <=> (Z)-But-1-ene-1,2,4-tricarboxylate + H2O (R04371, EC 4.2.1.114). Catalysed by methanogen homoaconitase large subunit: SY84_02060; methanogen homoaconitase small subunit: SY84_02050.
- 2-Octaprenyl-6-methoxy-1,4-benzoquinone <=> 2-Octaprenyl-3-methyl-6-methoxy-1,4-benzoquinone. 2-Octaprenyl-6-methoxy-1,4-benzoquinone + S-Adenosyl-L-methionine <=> 2-Octaprenyl-3-methyl-6-methoxy-1,4-benzoquinone + S-Adenosyl-L-homocysteine (R04990). Catalysed by demethylmenaquinone methyltransferase / 2-methoxy-6-polyprenyl-1,4-benzoquinol methylase: SY84_09905.
- D-Fructose <=> D-Fructose 6-phosphate. ATP + D-Fructose <=> ADP + D-Fructose 6-phosphate (R00760, EC 2.7.1.4). Catalysed by fructokinase: SY84_03760.
- Sucrose <=> D-Fructose. Sucrose + H2O <=> D-Fructose + D-Glucose (R00801, EC 3.2.1.20). Catalysed by alpha-glucosidase: SY84_04275, SY84_07405, SY84_15585.
- (S)-3-Methyl-2-oxopentanoic acid + Enzyme N6-(lipoyl)lysine <=> [Dihydrolipoyllysine-residue (2-methylpropanoyl)transferase] S-(2-methylbutanoyl)dihydrolipoyllysine + CO2 (R04225, EC 1.2.4.4). Catalysed by 2-oxoisovalerate dehydrogenase E1 component subunit alpha: SY84_08920; 2-oxoisovalerate dehydrogenase E1 component subunit beta: SY84_08915.
- Prephytoene diphosphate <=> all-trans-Phytoene + Diphosphate (R07270, EC 2.5.1.32). Catalysed by 15-cis-phytoene synthase: SY84_14770.
- Enzyme N6-(dihydrolipoyl)lysine + NAD+ <=> Enzyme N6-(lipoyl)lysine + NADH + H+ (R07618, EC 1.8.1.4). Catalysed by dihydrolipoyl dehydrogenase: SY84_07945, SY84_08120.

[Other genes on the map]
- SY84_09620: nitric oxide synthase [K00491; EC 1.14.14.47]
- SY84_14555: phosphate acyltransferase [K03621; EC 2.3.1.274]
- SY84_15465: acetylglutamate kinase [K05828; EC 2.7.2.17, 2.7.2.19]
- SY84_01780: N-acetyl-gamma-glutamyl-phosphate reductase [K05829; EC 1.2.1.103, 1.2.1.106]
- SY84_01295: acetylornithine aminotransferase [K05830; EC 2.6.1.118, 2.6.1.124]
- SY84_09240: N-carbamoylputrescine amidase [K12251; EC 3.5.1.53]

[Modules complete in this genome]
- Shikimate pathway, phosphoenolpyruvate + erythrose-4P => chorismate (M00022)
- Tryptophan biosynthesis, chorismate => tryptophan (M00023)
- C10-C20 isoprenoid biosynthesis, bacteria (M00364)
- Threonine biosynthesis, aspartate => homoserine => threonine (M00018)
- C5 isoprenoid biosynthesis, non-mevalonate pathway (M00096)
- Lycopene biosynthesis, geranylgeranyl-PP => lycopene (M00097)
- Trehalose biosynthesis, D-glucose-1P => trehalose (M00565)
- Leucine biosynthesis, 2-oxoisovalerate => 2-oxoisocaproate (M00432)
